Organism: Homo sapiens

## Pathways
Cardiolipin Biosynthesis CL(20:4(5Z,8Z,11Z,14Z)/16:0/22:5(7Z,10Z,13Z,16Z,19Z)/22:5(7Z,10Z,13Z,16Z,19Z)) (SMP29593); Cardiolipin Biosynthesis CL(20:4(5Z,8Z,11Z,14Z)/16:0/22:6(4Z,7Z,10Z,13Z,16Z,19Z)/16:0) (SMP29594); Cardiolipin Biosynthesis CL(20:4(5Z,8Z,11Z,14Z)/16:0/22:6(4Z,7Z,10Z,13Z,16Z,19Z)/20:4(5Z,8Z,11Z,14Z)) (SMP29595); Cardiolipin Biosynthesis CL(20:4(5Z,8Z,11Z,14Z)/16:0/22:6(4Z,7Z,10Z,13Z,16Z,19Z)/22:6(4Z,7Z,10Z,13Z,16Z,19Z)) (SMP29596); Cardiolipin Biosynthesis CL(20:4(5Z,8Z,11Z,14Z)/16:1(9Z)/20:4(5Z,8Z,11Z,14Z)/16:1(9Z)) (SMP29597); Cardiolipin Biosynthesis CL(20:4(5Z,8Z,11Z,14Z)/16:1(9Z)/20:4(5Z,8Z,11Z,14Z)/18:1(11Z)) (SMP29598); Cardiolipin Biosynthesis CL(20:4(5Z,8Z,11Z,14Z)/16:1(9Z)/20:4(5Z,8Z,11Z,14Z)/18:1(9Z)) (SMP29599); Cardiolipin Biosynthesis CL(20:4(5Z,8Z,11Z,14Z)/16:1(9Z)/20:4(5Z,8Z,11Z,14Z)/18:2(9Z,12Z)) (SMP29600); Cardiolipin Biosynthesis CL(20:4(5Z,8Z,11Z,14Z)/16:1(9Z)/20:4(5Z,8Z,11Z,14Z)/20:4(5Z,8Z,11Z,14Z)) (SMP29601); Cardiolipin Biosynthesis CL(20:4(5Z,8Z,11Z,14Z)/16:1(9Z)/20:4(5Z,8Z,11Z,14Z)/22:5(4Z,7Z,10Z,13Z,16Z)) (SMP29602); Cardiolipin Biosynthesis CL(20:4(5Z,8Z,11Z,14Z)/16:1(9Z)/20:4(5Z,8Z,11Z,14Z)/22:5(7Z,10Z,13Z,16Z,19Z)) (SMP29603); Cardiolipin Biosynthesis CL(20:4(5Z,8Z,11Z,14Z)/16:1(9Z)/20:4(5Z,8Z,11Z,14Z)/22:6(4Z,7Z,10Z,13Z,16Z,19Z)) (SMP29604); Cardiolipin Biosynthesis CL(20:4(5Z,8Z,11Z,14Z)/16:1(9Z)/22:5(4Z,7Z,10Z,13Z,16Z)/16:1(9Z)) (SMP29605); Cardiolipin Biosynthesis CL(20:4(5Z,8Z,11Z,14Z)/16:1(9Z)/22:5(4Z,7Z,10Z,13Z,16Z)/20:4(5Z,8Z,11Z,14Z)) (SMP29606); Cardiolipin Biosynthesis CL(20:4(5Z,8Z,11Z,14Z)/16:1(9Z)/22:5(4Z,7Z,10Z,13Z,16Z)/22:5(4Z,7Z,10Z,13Z,16Z)) (SMP29607); Cardiolipin Biosynthesis CL(20:4(5Z,8Z,11Z,14Z)/16:1(9Z)/22:5(4Z,7Z,10Z,13Z,16Z)/22:5(7Z,10Z,13Z,16Z,19Z)) (SMP29608); Cardiolipin Biosynthesis CL(20:4(5Z,8Z,11Z,14Z)/16:1(9Z)/22:5(7Z,10Z,13Z,16Z,19Z)/16:1(9Z)) (SMP29609); Cardiolipin Biosynthesis CL(20:4(5Z,8Z,11Z,14Z)/16:1(9Z)/22:5(7Z,10Z,13Z,16Z,19Z)/20:4(5Z,8Z,11Z,14Z)) (SMP29610); Cardiolipin Biosynthesis CL(20:4(5Z,8Z,11Z,14Z)/16:1(9Z)/22:5(7Z,10Z,13Z,16Z,19Z)/22:5(4Z,7Z,10Z,13Z,16Z)) (SMP29611); Cardiolipin Biosynthesis CL(20:4(5Z,8Z,11Z,14Z)/16:1(9Z)/22:5(7Z,10Z,13Z,16Z,19Z)/22:5(7Z,10Z,13Z,16Z,19Z)) (SMP29612); Cardiolipin Biosynthesis CL(20:4(5Z,8Z,11Z,14Z)/16:1(9Z)/22:6(4Z,7Z,10Z,13Z,16Z,19Z)/16:1(9Z)) (SMP29613); Cardiolipin Biosynthesis CL(20:4(5Z,8Z,11Z,14Z)/16:1(9Z)/22:6(4Z,7Z,10Z,13Z,16Z,19Z)/20:4(5Z,8Z,11Z,14Z)) (SMP29614); Cardiolipin Biosynthesis CL(20:4(5Z,8Z,11Z,14Z)/16:1(9Z)/22:6(4Z,7Z,10Z,13Z,16Z,19Z)/22:6(4Z,7Z,10Z,13Z,16Z,19Z)) (SMP29615); Cardiolipin Biosynthesis CL(20:4(5Z,8Z,11Z,14Z)/18:0/20:4(5Z,8Z,11Z,14Z)/16:1(9Z)) (SMP29616); Cardiolipin Biosynthesis CL(20:4(5Z,8Z,11Z,14Z)/18:0/20:4(5Z,8Z,11Z,14Z)/18:0) (SMP29617); Cardiolipin Biosynthesis CL(20:4(5Z,8Z,11Z,14Z)/18:0/20:4(5Z,8Z,11Z,14Z)/18:1(11Z)) (SMP29618); Cardiolipin Biosynthesis CL(20:4(5Z,8Z,11Z,14Z)/18:0/20:4(5Z,8Z,11Z,14Z)/18:1(9Z)) (SMP29619); Cardiolipin Biosynthesis CL(20:4(5Z,8Z,11Z,14Z)/18:0/20:4(5Z,8Z,11Z,14Z)/18:2(9Z,12Z)) (SMP29620); Cardiolipin Biosynthesis CL(20:4(5Z,8Z,11Z,14Z)/18:0/20:4(5Z,8Z,11Z,14Z)/20:4(5Z,8Z,11Z,14Z)) (SMP29621); Cardiolipin Biosynthesis CL(20:4(5Z,8Z,11Z,14Z)/18:0/20:4(5Z,8Z,11Z,14Z)/22:5(4Z,7Z,10Z,13Z,16Z)) (SMP29622); Cardiolipin Biosynthesis CL(20:4(5Z,8Z,11Z,14Z)/18:0/20:4(5Z,8Z,11Z,14Z)/22:5(7Z,10Z,13Z,16Z,19Z)) (SMP29623); Cardiolipin Biosynthesis CL(20:4(5Z,8Z,11Z,14Z)/18:0/20:4(5Z,8Z,11Z,14Z)/22:6(4Z,7Z,10Z,13Z,16Z,19Z)) (SMP29624); Cardiolipin Biosynthesis CL(20:4(5Z,8Z,11Z,14Z)/18:0/22:5(4Z,7Z,10Z,13Z,16Z)/18:0) (SMP29625); Cardiolipin Biosynthesis CL(20:4(5Z,8Z,11Z,14Z)/18:0/22:5(4Z,7Z,10Z,13Z,16Z)/20:4(5Z,8Z,11Z,14Z)) (SMP29626); Cardiolipin Biosynthesis CL(20:4(5Z,8Z,11Z,14Z)/18:0/22:5(4Z,7Z,10Z,13Z,16Z)/22:5(4Z,7Z,10Z,13Z,16Z)) (SMP29627); Cardiolipin Biosynthesis CL(20:4(5Z,8Z,11Z,14Z)/18:0/22:5(4Z,7Z,10Z,13Z,16Z)/22:5(7Z,10Z,13Z,16Z,19Z)) (SMP29628); Cardiolipin Biosynthesis CL(20:4(5Z,8Z,11Z,14Z)/18:0/22:5(7Z,10Z,13Z,16Z,19Z)/18:0) (SMP29629); Cardiolipin Biosynthesis CL(20:4(5Z,8Z,11Z,14Z)/18:0/22:5(7Z,10Z,13Z,16Z,19Z)/20:4(5Z,8Z,11Z,14Z)) (SMP29630); Cardiolipin Biosynthesis CL(20:4(5Z,8Z,11Z,14Z)/18:0/22:5(7Z,10Z,13Z,16Z,19Z)/22:5(4Z,7Z,10Z,13Z,16Z)) (SMP29631); Cardiolipin Biosynthesis CL(20:4(5Z,8Z,11Z,14Z)/18:0/22:5(7Z,10Z,13Z,16Z,19Z)/22:5(7Z,10Z,13Z,16Z,19Z)) (SMP29632); Cardiolipin Biosynthesis CL(20:4(5Z,8Z,11Z,14Z)/18:0/22:6(4Z,7Z,10Z,13Z,16Z,19Z)/18:0) (SMP29633); Cardiolipin Biosynthesis CL(20:4(5Z,8Z,11Z,14Z)/18:0/22:6(4Z,7Z,10Z,13Z,16Z,19Z)/20:4(5Z,8Z,11Z,14Z)) (SMP29634); Cardiolipin Biosynthesis CL(20:4(5Z,8Z,11Z,14Z)/18:0/22:6(4Z,7Z,10Z,13Z,16Z,19Z)/22:6(4Z,7Z,10Z,13Z,16Z,19Z)) (SMP29635); Cardiolipin Biosynthesis CL(20:4(5Z,8Z,11Z,14Z)/18:1(11Z)/20:4(5Z,8Z,11Z,14Z)/18:1(11Z)) (SMP29636); Cardiolipin Biosynthesis CL(20:4(5Z,8Z,11Z,14Z)/18:1(11Z)/20:4(5Z,8Z,11Z,14Z)/18:1(9Z)) (SMP29637); Cardiolipin Biosynthesis CL(20:4(5Z,8Z,11Z,14Z)/18:1(11Z)/20:4(5Z,8Z,11Z,14Z)/18:2(9Z,12Z)) (SMP29638); Cardiolipin Biosynthesis CL(20:4(5Z,8Z,11Z,14Z)/18:1(11Z)/20:4(5Z,8Z,11Z,14Z)/20:4(5Z,8Z,11Z,14Z)) (SMP29639); Cardiolipin Biosynthesis CL(20:4(5Z,8Z,11Z,14Z)/18:1(11Z)/20:4(5Z,8Z,11Z,14Z)/22:5(4Z,7Z,10Z,13Z,16Z)) (SMP29640); Cardiolipin Biosynthesis CL(20:4(5Z,8Z,11Z,14Z)/18:1(11Z)/20:4(5Z,8Z,11Z,14Z)/22:5(7Z,10Z,13Z,16Z,19Z)) (SMP29641); Cardiolipin Biosynthesis CL(20:4(5Z,8Z,11Z,14Z)/18:1(11Z)/20:4(5Z,8Z,11Z,14Z)/22:6(4Z,7Z,10Z,13Z,16Z,19Z)) (SMP29642); Cardiolipin Biosynthesis CL(20:4(5Z,8Z,11Z,14Z)/18:1(11Z)/22:5(4Z,7Z,10Z,13Z,16Z)/18:1(11Z)) (SMP29643); Cardiolipin Biosynthesis CL(20:4(5Z,8Z,11Z,14Z)/18:1(11Z)/22:5(4Z,7Z,10Z,13Z,16Z)/18:1(9Z)) (SMP29644); Cardiolipin Biosynthesis CL(20:4(5Z,8Z,11Z,14Z)/18:1(11Z)/22:5(4Z,7Z,10Z,13Z,16Z)/20:4(5Z,8Z,11Z,14Z)) (SMP29645); Cardiolipin Biosynthesis CL(20:4(5Z,8Z,11Z,14Z)/18:1(11Z)/22:5(4Z,7Z,10Z,13Z,16Z)/22:5(4Z,7Z,10Z,13Z,16Z)) (SMP29646); Cardiolipin Biosynthesis CL(20:4(5Z,8Z,11Z,14Z)/18:1(11Z)/22:5(4Z,7Z,10Z,13Z,16Z)/22:5(7Z,10Z,13Z,16Z,19Z)) (SMP29647); Cardiolipin Biosynthesis CL(20:4(5Z,8Z,11Z,14Z)/18:1(11Z)/22:5(7Z,10Z,13Z,16Z,19Z)/18:1(11Z)) (SMP29648); Cardiolipin Biosynthesis CL(20:4(5Z,8Z,11Z,14Z)/18:1(11Z)/22:5(7Z,10Z,13Z,16Z,19Z)/18:1(9Z)) (SMP29649); Cardiolipin Biosynthesis CL(20:4(5Z,8Z,11Z,14Z)/18:1(11Z)/22:5(7Z,10Z,13Z,16Z,19Z)/20:4(5Z,8Z,11Z,14Z)) (SMP29650); Cardiolipin Biosynthesis CL(20:4(5Z,8Z,11Z,14Z)/18:1(11Z)/22:5(7Z,10Z,13Z,16Z,19Z)/22:5(4Z,7Z,10Z,13Z,16Z)) (SMP29651); Cardiolipin Biosynthesis CL(20:4(5Z,8Z,11Z,14Z)/18:1(11Z)/22:5(7Z,10Z,13Z,16Z,19Z)/22:5(7Z,10Z,13Z,16Z,19Z)) (SMP29652); Cardiolipin Biosynthesis CL(20:4(5Z,8Z,11Z,14Z)/18:1(11Z)/22:6(4Z,7Z,10Z,13Z,16Z,19Z)/18:1(11Z)) (SMP29653); Cardiolipin Biosynthesis CL(20:4(5Z,8Z,11Z,14Z)/18:1(11Z)/22:6(4Z,7Z,10Z,13Z,16Z,19Z)/18:1(9Z)) (SMP29654); Cardiolipin Biosynthesis CL(20:4(5Z,8Z,11Z,14Z)/18:1(11Z)/22:6(4Z,7Z,10Z,13Z,16Z,19Z)/20:4(5Z,8Z,11Z,14Z)) (SMP29655); Cardiolipin Biosynthesis CL(20:4(5Z,8Z,11Z,14Z)/18:1(11Z)/22:6(4Z,7Z,10Z,13Z,16Z,19Z)/22:6(4Z,7Z,10Z,13Z,16Z,19Z)) (SMP29656); Cardiolipin Biosynthesis CL(20:4(5Z,8Z,11Z,14Z)/18:1(9Z)/20:4(5Z,8Z,11Z,14Z)/18:1(9Z)) (SMP29657); Cardiolipin Biosynthesis CL(20:4(5Z,8Z,11Z,14Z)/18:1(9Z)/20:4(5Z,8Z,11Z,14Z)/18:2(9Z,12Z)) (SMP29658); Cardiolipin Biosynthesis CL(20:4(5Z,8Z,11Z,14Z)/18:1(9Z)/20:4(5Z,8Z,11Z,14Z)/20:4(5Z,8Z,11Z,14Z)) (SMP29659); Cardiolipin Biosynthesis CL(20:4(5Z,8Z,11Z,14Z)/18:1(9Z)/20:4(5Z,8Z,11Z,14Z)/22:5(4Z,7Z,10Z,13Z,16Z)) (SMP29660); Cardiolipin Biosynthesis CL(20:4(5Z,8Z,11Z,14Z)/18:1(9Z)/20:4(5Z,8Z,11Z,14Z)/22:5(7Z,10Z,13Z,16Z,19Z)) (SMP29661); Cardiolipin Biosynthesis CL(20:4(5Z,8Z,11Z,14Z)/18:1(9Z)/20:4(5Z,8Z,11Z,14Z)/22:6(4Z,7Z,10Z,13Z,16Z,19Z)) (SMP29662); Cardiolipin Biosynthesis CL(20:4(5Z,8Z,11Z,14Z)/18:1(9Z)/22:5(4Z,7Z,10Z,13Z,16Z)/18:1(11Z)) (SMP29663); Cardiolipin Biosynthesis CL(20:4(5Z,8Z,11Z,14Z)/18:1(9Z)/22:5(4Z,7Z,10Z,13Z,16Z)/18:1(9Z)) (SMP29664); Cardiolipin Biosynthesis CL(20:4(5Z,8Z,11Z,14Z)/18:1(9Z)/22:5(4Z,7Z,10Z,13Z,16Z)/20:4(5Z,8Z,11Z,14Z)) (SMP29665); Cardiolipin Biosynthesis CL(20:4(5Z,8Z,11Z,14Z)/18:1(9Z)/22:5(4Z,7Z,10Z,13Z,16Z)/22:5(4Z,7Z,10Z,13Z,16Z)) (SMP29666); Cardiolipin Biosynthesis CL(20:4(5Z,8Z,11Z,14Z)/18:1(9Z)/22:5(4Z,7Z,10Z,13Z,16Z)/22:5(7Z,10Z,13Z,16Z,19Z)) (SMP29667); Cardiolipin Biosynthesis CL(20:4(5Z,8Z,11Z,14Z)/18:1(9Z)/22:5(7Z,10Z,13Z,16Z,19Z)/18:1(11Z)) (SMP29668); Cardiolipin Biosynthesis CL(20:4(5Z,8Z,11Z,14Z)/18:1(9Z)/22:5(7Z,10Z,13Z,16Z,19Z)/18:1(9Z)) (SMP29669); Cardiolipin Biosynthesis CL(20:4(5Z,8Z,11Z,14Z)/18:1(9Z)/22:5(7Z,10Z,13Z,16Z,19Z)/20:4(5Z,8Z,11Z,14Z)) (SMP29670); Cardiolipin Biosynthesis CL(20:4(5Z,8Z,11Z,14Z)/18:1(9Z)/22:5(7Z,10Z,13Z,16Z,19Z)/22:5(4Z,7Z,10Z,13Z,16Z)) (SMP29671); Cardiolipin Biosynthesis CL(20:4(5Z,8Z,11Z,14Z)/18:1(9Z)/22:5(7Z,10Z,13Z,16Z,19Z)/22:5(7Z,10Z,13Z,16Z,19Z)) (SMP29672); Cardiolipin Biosynthesis CL(20:4(5Z,8Z,11Z,14Z)/18:1(9Z)/22:6(4Z,7Z,10Z,13Z,16Z,19Z)/18:1(11Z)) (SMP29673); Cardiolipin Biosynthesis CL(20:4(5Z,8Z,11Z,14Z)/18:1(9Z)/22:6(4Z,7Z,10Z,13Z,16Z,19Z)/18:1(9Z)) (SMP29674); Cardiolipin Biosynthesis CL(20:4(5Z,8Z,11Z,14Z)/18:1(9Z)/22:6(4Z,7Z,10Z,13Z,16Z,19Z)/20:4(5Z,8Z,11Z,14Z)) (SMP29675); Cardiolipin Biosynthesis CL(20:4(5Z,8Z,11Z,14Z)/18:1(9Z)/22:6(4Z,7Z,10Z,13Z,16Z,19Z)/22:6(4Z,7Z,10Z,13Z,16Z,19Z)) (SMP29676); Cardiolipin Biosynthesis CL(20:4(5Z,8Z,11Z,14Z)/18:2(9Z,12Z)/18:2(9Z,12Z)/18:2(9Z,12Z)) (SMP29677); Cardiolipin Biosynthesis CL(20:4(5Z,8Z,11Z,14Z)/18:2(9Z,12Z)/20:4(5Z,8Z,11Z,14Z)/18:2(9Z,12Z)) (SMP29678); Cardiolipin Biosynthesis CL(20:4(5Z,8Z,11Z,14Z)/18:2(9Z,12Z)/20:4(5Z,8Z,11Z,14Z)/20:4(5Z,8Z,11Z,14Z)) (SMP29679); Cardiolipin Biosynthesis CL(20:4(5Z,8Z,11Z,14Z)/18:2(9Z,12Z)/20:4(5Z,8Z,11Z,14Z)/22:5(4Z,7Z,10Z,13Z,16Z)) (SMP29680); Cardiolipin Biosynthesis CL(20:4(5Z,8Z,11Z,14Z)/18:2(9Z,12Z)/20:4(5Z,8Z,11Z,14Z)/22:5(7Z,10Z,13Z,16Z,19Z)) (SMP29681); Cardiolipin Biosynthesis CL(20:4(5Z,8Z,11Z,14Z)/18:2(9Z,12Z)/20:4(5Z,8Z,11Z,14Z)/22:6(4Z,7Z,10Z,13Z,16Z,19Z)) (SMP29682); Cardiolipin Biosynthesis CL(20:4(5Z,8Z,11Z,14Z)/18:2(9Z,12Z)/22:5(4Z,7Z,10Z,13Z,16Z)/18:2(9Z,12Z)) (SMP29683); Cardiolipin Biosynthesis CL(20:4(5Z,8Z,11Z,14Z)/18:2(9Z,12Z)/22:5(4Z,7Z,10Z,13Z,16Z)/20:4(5Z,8Z,11Z,14Z)) (SMP29684); Cardiolipin Biosynthesis CL(20:4(5Z,8Z,11Z,14Z)/18:2(9Z,12Z)/22:5(4Z,7Z,10Z,13Z,16Z)/22:5(4Z,7Z,10Z,13Z,16Z)) (SMP29685); Cardiolipin Biosynthesis CL(20:4(5Z,8Z,11Z,14Z)/18:2(9Z,12Z)/22:5(4Z,7Z,10Z,13Z,16Z)/22:5(7Z,10Z,13Z,16Z,19Z)) (SMP29686); Cardiolipin Biosynthesis CL(20:4(5Z,8Z,11Z,14Z)/18:2(9Z,12Z)/22:5(7Z,10Z,13Z,16Z,19Z)/18:2(9Z,12Z)) (SMP29687); Cardiolipin Biosynthesis CL(20:4(5Z,8Z,11Z,14Z)/18:2(9Z,12Z)/22:5(7Z,10Z,13Z,16Z,19Z)/20:4(5Z,8Z,11Z,14Z)) (SMP29688); Cardiolipin Biosynthesis CL(20:4(5Z,8Z,11Z,14Z)/18:2(9Z,12Z)/22:5(7Z,10Z,13Z,16Z,19Z)/22:5(4Z,7Z,10Z,13Z,16Z)) (SMP29689); Cardiolipin Biosynthesis CL(20:4(5Z,8Z,11Z,14Z)/18:2(9Z,12Z)/22:5(7Z,10Z,13Z,16Z,19Z)/22:5(7Z,10Z,13Z,16Z,19Z)) (SMP29690); Cardiolipin Biosynthesis CL(20:4(5Z,8Z,11Z,14Z)/18:2(9Z,12Z)/22:6(4Z,7Z,10Z,13Z,16Z,19Z)/18:2(9Z,12Z)) (SMP29691); Cardiolipin Biosynthesis CL(20:4(5Z,8Z,11Z,14Z)/18:2(9Z,12Z)/22:6(4Z,7Z,10Z,13Z,16Z,19Z)/20:4(5Z,8Z,11Z,14Z)) (SMP29692); Cardiolipin Biosynthesis CL(20:4(5Z,8Z,11Z,14Z)/18:2(9Z,12Z)/22:6(4Z,7Z,10Z,13Z,16Z,19Z)/22:6(4Z,7Z,10Z,13Z,16Z,19Z)) (SMP29693); Cardiolipin Biosynthesis CL(20:4(5Z,8Z,11Z,14Z)/20:1(11Z)/18:2(9Z,12Z)/18:2(9Z,12Z)) (SMP29694); Cardiolipin Biosynthesis CL(20:4(5Z,8Z,11Z,14Z)/20:2(11Z,14Z)/18:2(9Z,12Z)/18:2(9Z,12Z)) (SMP29695); Cardiolipin Biosynthesis CL(20:4(5Z,8Z,11Z,14Z)/20:3(5Z,8Z,11Z)/18:2(9Z,12Z)/16:1(9Z)) (SMP29696); Cardiolipin Biosynthesis CL(20:4(5Z,8Z,11Z,14Z)/20:3(5Z,8Z,11Z)/18:2(9Z,12Z)/18:2(9Z,12Z)) (SMP29697); Cardiolipin Biosynthesis CL(20:4(5Z,8Z,11Z,14Z)/20:3(8Z,11Z,14Z)/18:2(9Z,12Z)/16:1(9Z)) (SMP29698); Cardiolipin Biosynthesis CL(20:4(5Z,8Z,11Z,14Z)/20:3(8Z,11Z,14Z)/18:2(9Z,12Z)/18:2(9Z,12Z)) (SMP29699); Cardiolipin Biosynthesis CL(20:4(5Z,8Z,11Z,14Z)/20:4(5Z,8Z,11Z,14Z)/18:1(11Z)/18:1(11Z)) (SMP29700); Cardiolipin Biosynthesis CL(20:4(5Z,8Z,11Z,14Z)/20:4(5Z,8Z,11Z,14Z)/18:1(9Z)/18:1(9Z)) (SMP29701); Cardiolipin Biosynthesis CL(20:4(5Z,8Z,11Z,14Z)/20:4(5Z,8Z,11Z,14Z)/18:2(9Z,12Z)/16:0) (SMP29702); Cardiolipin Biosynthesis CL(20:4(5Z,8Z,11Z,14Z)/20:4(5Z,8Z,11Z,14Z)/20:4(5Z,8Z,11Z,14Z)/20:4(5Z,8Z,11Z,14Z)) (SMP29703); Cardiolipin Biosynthesis CL(20:4(5Z,8Z,11Z,14Z)/20:4(5Z,8Z,11Z,14Z)/20:4(5Z,8Z,11Z,14Z)/22:5(4Z,7Z,10Z,13Z,16Z)) (SMP29704); Cardiolipin Biosynthesis CL(20:4(5Z,8Z,11Z,14Z)/20:4(5Z,8Z,11Z,14Z)/20:4(5Z,8Z,11Z,14Z)/22:5(7Z,10Z,13Z,16Z,19Z)) (SMP29705); Cardiolipin Biosynthesis CL(20:4(5Z,8Z,11Z,14Z)/20:4(5Z,8Z,11Z,14Z)/20:4(5Z,8Z,11Z,14Z)/22:6(4Z,7Z,10Z,13Z,16Z,19Z)) (SMP29706); Cardiolipin Biosynthesis CL(20:4(5Z,8Z,11Z,14Z)/20:4(5Z,8Z,11Z,14Z)/22:5(4Z,7Z,10Z,13Z,16Z)/16:0) (SMP29707); Cardiolipin Biosynthesis CL(20:4(5Z,8Z,11Z,14Z)/20:4(5Z,8Z,11Z,14Z)/22:5(4Z,7Z,10Z,13Z,16Z)/16:1(9Z)) (SMP29708); Cardiolipin Biosynthesis CL(20:4(5Z,8Z,11Z,14Z)/20:4(5Z,8Z,11Z,14Z)/22:5(4Z,7Z,10Z,13Z,16Z)/18:0) (SMP29709); Cardiolipin Biosynthesis CL(20:4(5Z,8Z,11Z,14Z)/20:4(5Z,8Z,11Z,14Z)/22:5(4Z,7Z,10Z,13Z,16Z)/18:1(11Z)) (SMP29710); Cardiolipin Biosynthesis CL(20:4(5Z,8Z,11Z,14Z)/20:4(5Z,8Z,11Z,14Z)/22:5(4Z,7Z,10Z,13Z,16Z)/18:1(9Z)) (SMP29711); Cardiolipin Biosynthesis CL(20:4(5Z,8Z,11Z,14Z)/20:4(5Z,8Z,11Z,14Z)/22:5(4Z,7Z,10Z,13Z,16Z)/18:2(9Z,12Z)) (SMP29712); Cardiolipin Biosynthesis CL(20:4(5Z,8Z,11Z,14Z)/20:4(5Z,8Z,11Z,14Z)/22:5(4Z,7Z,10Z,13Z,16Z)/20:4(5Z,8Z,11Z,14Z)) (SMP29713); Cardiolipin Biosynthesis CL(20:4(5Z,8Z,11Z,14Z)/20:4(5Z,8Z,11Z,14Z)/22:5(4Z,7Z,10Z,13Z,16Z)/22:5(4Z,7Z,10Z,13Z,16Z)) (SMP29714); Cardiolipin Biosynthesis CL(20:4(5Z,8Z,11Z,14Z)/20:4(5Z,8Z,11Z,14Z)/22:5(4Z,7Z,10Z,13Z,16Z)/22:5(7Z,10Z,13Z,16Z,19Z)) (SMP29715); Cardiolipin Biosynthesis CL(20:4(5Z,8Z,11Z,14Z)/20:4(5Z,8Z,11Z,14Z)/22:5(4Z,7Z,10Z,13Z,16Z)/22:6(4Z,7Z,10Z,13Z,16Z,19Z)) (SMP29716); Cardiolipin Biosynthesis CL(20:4(5Z,8Z,11Z,14Z)/20:4(5Z,8Z,11Z,14Z)/22:5(7Z,10Z,13Z,16Z,19Z)/16:0) (SMP29717); Cardiolipin Biosynthesis CL(20:4(5Z,8Z,11Z,14Z)/20:4(5Z,8Z,11Z,14Z)/22:5(7Z,10Z,13Z,16Z,19Z)/16:1(9Z)) (SMP29718); Cardiolipin Biosynthesis CL(20:4(5Z,8Z,11Z,14Z)/20:4(5Z,8Z,11Z,14Z)/22:5(7Z,10Z,13Z,16Z,19Z)/18:0) (SMP29719); Cardiolipin Biosynthesis CL(20:4(5Z,8Z,11Z,14Z)/20:4(5Z,8Z,11Z,14Z)/22:5(7Z,10Z,13Z,16Z,19Z)/18:1(11Z)) (SMP29720); Cardiolipin Biosynthesis CL(20:4(5Z,8Z,11Z,14Z)/20:4(5Z,8Z,11Z,14Z)/22:5(7Z,10Z,13Z,16Z,19Z)/18:1(9Z)) (SMP29721); Cardiolipin Biosynthesis CL(20:4(5Z,8Z,11Z,14Z)/20:4(5Z,8Z,11Z,14Z)/22:5(7Z,10Z,13Z,16Z,19Z)/18:2(9Z,12Z)) (SMP29722); Cardiolipin Biosynthesis CL(20:4(5Z,8Z,11Z,14Z)/20:4(5Z,8Z,11Z,14Z)/22:5(7Z,10Z,13Z,16Z,19Z)/20:4(5Z,8Z,11Z,14Z)) (SMP29723); Cardiolipin Biosynthesis CL(20:4(5Z,8Z,11Z,14Z)/20:4(5Z,8Z,11Z,14Z)/22:5(7Z,10Z,13Z,16Z,19Z)/22:5(4Z,7Z,10Z,13Z,16Z)) (SMP29724); Cardiolipin Biosynthesis CL(20:4(5Z,8Z,11Z,14Z)/20:4(5Z,8Z,11Z,14Z)/22:5(7Z,10Z,13Z,16Z,19Z)/22:5(7Z,10Z,13Z,16Z,19Z)) (SMP29725); Cardiolipin Biosynthesis CL(20:4(5Z,8Z,11Z,14Z)/20:4(5Z,8Z,11Z,14Z)/22:5(7Z,10Z,13Z,16Z,19Z)/22:6(4Z,7Z,10Z,13Z,16Z,19Z)) (SMP29726); Cardiolipin Biosynthesis CL(20:4(5Z,8Z,11Z,14Z)/20:4(5Z,8Z,11Z,14Z)/22:6(4Z,7Z,10Z,13Z,16Z,19Z)/16:0) (SMP29727); Cardiolipin Biosynthesis CL(20:4(5Z,8Z,11Z,14Z)/20:4(5Z,8Z,11Z,14Z)/22:6(4Z,7Z,10Z,13Z,16Z,19Z)/16:1(9Z)) (SMP29728); Cardiolipin Biosynthesis CL(20:4(5Z,8Z,11Z,14Z)/20:4(5Z,8Z,11Z,14Z)/22:6(4Z,7Z,10Z,13Z,16Z,19Z)/18:0) (SMP29729); Cardiolipin Biosynthesis CL(20:4(5Z,8Z,11Z,14Z)/20:4(5Z,8Z,11Z,14Z)/22:6(4Z,7Z,10Z,13Z,16Z,19Z)/18:1(11Z)) (SMP29730); Cardiolipin Biosynthesis CL(20:4(5Z,8Z,11Z,14Z)/20:4(5Z,8Z,11Z,14Z)/22:6(4Z,7Z,10Z,13Z,16Z,19Z)/18:1(9Z)) (SMP29732); Cardiolipin Biosynthesis CL(20:4(5Z,8Z,11Z,14Z)/20:4(5Z,8Z,11Z,14Z)/22:6(4Z,7Z,10Z,13Z,16Z,19Z)/18:2(9Z,12Z)) (SMP29733); Cardiolipin Biosynthesis CL(20:4(5Z,8Z,11Z,14Z)/20:4(5Z,8Z,11Z,14Z)/22:6(4Z,7Z,10Z,13Z,16Z,19Z)/20:4(5Z,8Z,11Z,14Z)) (SMP29734); Cardiolipin Biosynthesis CL(20:4(5Z,8Z,11Z,14Z)/20:4(5Z,8Z,11Z,14Z)/22:6(4Z,7Z,10Z,13Z,16Z,19Z)/22:5(4Z,7Z,10Z,13Z,16Z)) (SMP29735); Cardiolipin Biosynthesis CL(20:4(5Z,8Z,11Z,14Z)/20:4(5Z,8Z,11Z,14Z)/22:6(4Z,7Z,10Z,13Z,16Z,19Z)/22:5(7Z,10Z,13Z,16Z,19Z)) (SMP29736); Cardiolipin Biosynthesis CL(20:4(5Z,8Z,11Z,14Z)/20:4(5Z,8Z,11Z,14Z)/22:6(4Z,7Z,10Z,13Z,16Z,19Z)/22:6(4Z,7Z,10Z,13Z,16Z,19Z)) (SMP29737); Cardiolipin Biosynthesis CL(20:4(5Z,8Z,11Z,14Z)/20:4(8Z,11Z,14Z,17Z)/18:2(9Z,12Z)/16:0) (SMP29738); Cardiolipin Biosynthesis CL(20:4(5Z,8Z,11Z,14Z)/22:5(4Z,7Z,10Z,13Z,16Z)/20:4(5Z,8Z,11Z,14Z)/22:5(4Z,7Z,10Z,13Z,16Z)) (SMP29739); Cardiolipin Biosynthesis CL(20:4(5Z,8Z,11Z,14Z)/22:5(4Z,7Z,10Z,13Z,16Z)/20:4(5Z,8Z,11Z,14Z)/22:5(7Z,10Z,13Z,16Z,19Z)) (SMP29740); Cardiolipin Biosynthesis CL(20:4(5Z,8Z,11Z,14Z)/22:5(4Z,7Z,10Z,13Z,16Z)/20:4(5Z,8Z,11Z,14Z)/22:6(4Z,7Z,10Z,13Z,16Z,19Z)) (SMP29741); Cardiolipin Biosynthesis CL(20:4(5Z,8Z,11Z,14Z)/22:5(4Z,7Z,10Z,13Z,16Z)/22:5(4Z,7Z,10Z,13Z,16Z)/16:0) (SMP29742); Cardiolipin Biosynthesis CL(20:4(5Z,8Z,11Z,14Z)/22:5(4Z,7Z,10Z,13Z,16Z)/22:5(4Z,7Z,10Z,13Z,16Z)/16:1(9Z)) (SMP29743); Cardiolipin Biosynthesis CL(20:4(5Z,8Z,11Z,14Z)/22:5(4Z,7Z,10Z,13Z,16Z)/22:5(4Z,7Z,10Z,13Z,16Z)/18:0) (SMP29744); Cardiolipin Biosynthesis CL(20:4(5Z,8Z,11Z,14Z)/22:5(4Z,7Z,10Z,13Z,16Z)/22:5(4Z,7Z,10Z,13Z,16Z)/18:1(11Z)) (SMP29745); Cardiolipin Biosynthesis CL(20:4(5Z,8Z,11Z,14Z)/22:5(4Z,7Z,10Z,13Z,16Z)/22:5(4Z,7Z,10Z,13Z,16Z)/18:1(9Z)) (SMP29746); Cardiolipin Biosynthesis CL(20:4(5Z,8Z,11Z,14Z)/22:5(4Z,7Z,10Z,13Z,16Z)/22:5(4Z,7Z,10Z,13Z,16Z)/18:2(9Z,12Z)) (SMP29747); Cardiolipin Biosynthesis CL(20:4(5Z,8Z,11Z,14Z)/22:5(4Z,7Z,10Z,13Z,16Z)/22:5(4Z,7Z,10Z,13Z,16Z)/20:4(5Z,8Z,11Z,14Z)) (SMP29748); Cardiolipin Biosynthesis CL(20:4(5Z,8Z,11Z,14Z)/22:5(4Z,7Z,10Z,13Z,16Z)/22:5(4Z,7Z,10Z,13Z,16Z)/22:5(4Z,7Z,10Z,13Z,16Z)) (SMP29749); Cardiolipin Biosynthesis CL(20:4(5Z,8Z,11Z,14Z)/22:5(4Z,7Z,10Z,13Z,16Z)/22:5(4Z,7Z,10Z,13Z,16Z)/22:5(7Z,10Z,13Z,16Z,19Z)) (SMP29750); Cardiolipin Biosynthesis CL(20:4(5Z,8Z,11Z,14Z)/22:5(4Z,7Z,10Z,13Z,16Z)/22:5(4Z,7Z,10Z,13Z,16Z)/22:6(4Z,7Z,10Z,13Z,16Z,19Z)) (SMP29751); Cardiolipin Biosynthesis CL(20:4(5Z,8Z,11Z,14Z)/22:5(4Z,7Z,10Z,13Z,16Z)/22:5(7Z,10Z,13Z,16Z,19Z)/16:0) (SMP29752); Cardiolipin Biosynthesis CL(20:4(5Z,8Z,11Z,14Z)/22:5(4Z,7Z,10Z,13Z,16Z)/22:5(7Z,10Z,13Z,16Z,19Z)/16:1(9Z)) (SMP29753); Cardiolipin Biosynthesis CL(20:4(5Z,8Z,11Z,14Z)/22:5(4Z,7Z,10Z,13Z,16Z)/22:5(7Z,10Z,13Z,16Z,19Z)/18:0) (SMP29754); Cardiolipin Biosynthesis CL(20:4(5Z,8Z,11Z,14Z)/22:5(4Z,7Z,10Z,13Z,16Z)/22:5(7Z,10Z,13Z,16Z,19Z)/18:1(11Z)) (SMP29755); Cardiolipin Biosynthesis CL(20:4(5Z,8Z,11Z,14Z)/22:5(4Z,7Z,10Z,13Z,16Z)/22:5(7Z,10Z,13Z,16Z,19Z)/18:1(9Z)) (SMP29756); Cardiolipin Biosynthesis CL(20:4(5Z,8Z,11Z,14Z)/22:5(4Z,7Z,10Z,13Z,16Z)/22:5(7Z,10Z,13Z,16Z,19Z)/18:2(9Z,12Z)) (SMP29757); Cardiolipin Biosynthesis CL(20:4(5Z,8Z,11Z,14Z)/22:5(4Z,7Z,10Z,13Z,16Z)/22:5(7Z,10Z,13Z,16Z,19Z)/20:4(5Z,8Z,11Z,14Z)) (SMP29758); Cardiolipin Biosynthesis CL(20:4(5Z,8Z,11Z,14Z)/22:5(4Z,7Z,10Z,13Z,16Z)/22:5(7Z,10Z,13Z,16Z,19Z)/22:5(4Z,7Z,10Z,13Z,16Z)) (SMP29759); Cardiolipin Biosynthesis CL(20:4(5Z,8Z,11Z,14Z)/22:5(4Z,7Z,10Z,13Z,16Z)/22:5(7Z,10Z,13Z,16Z,19Z)/22:5(7Z,10Z,13Z,16Z,19Z)) (SMP29760); Cardiolipin Biosynthesis CL(20:4(5Z,8Z,11Z,14Z)/22:5(4Z,7Z,10Z,13Z,16Z)/22:5(7Z,10Z,13Z,16Z,19Z)/22:6(4Z,7Z,10Z,13Z,16Z,19Z)) (SMP29761); Cardiolipin Biosynthesis CL(20:4(5Z,8Z,11Z,14Z)/22:5(4Z,7Z,10Z,13Z,16Z)/22:6(4Z,7Z,10Z,13Z,16Z,19Z)/20:4(5Z,8Z,11Z,14Z)) (SMP29762); Cardiolipin Biosynthesis CL(20:4(5Z,8Z,11Z,14Z)/22:5(4Z,7Z,10Z,13Z,16Z)/22:6(4Z,7Z,10Z,13Z,16Z,19Z)/22:5(4Z,7Z,10Z,13Z,16Z)) (SMP29763); Cardiolipin Biosynthesis CL(20:4(5Z,8Z,11Z,14Z)/22:5(4Z,7Z,10Z,13Z,16Z)/22:6(4Z,7Z,10Z,13Z,16Z,19Z)/22:5(7Z,10Z,13Z,16Z,19Z)) (SMP29764); Cardiolipin Biosynthesis CL(20:4(5Z,8Z,11Z,14Z)/22:5(4Z,7Z,10Z,13Z,16Z)/22:6(4Z,7Z,10Z,13Z,16Z,19Z)/22:6(4Z,7Z,10Z,13Z,16Z,19Z)) (SMP29765); Cardiolipin Biosynthesis CL(20:4(5Z,8Z,11Z,14Z)/22:5(7Z,10Z,13Z,16Z,19Z)/20:4(5Z,8Z,11Z,14Z)/22:5(7Z,10Z,13Z,16Z,19Z)) (SMP29766); Cardiolipin Biosynthesis CL(20:4(5Z,8Z,11Z,14Z)/22:5(7Z,10Z,13Z,16Z,19Z)/20:4(5Z,8Z,11Z,14Z)/22:6(4Z,7Z,10Z,13Z,16Z,19Z)) (SMP29767); Cardiolipin Biosynthesis CL(20:4(5Z,8Z,11Z,14Z)/22:5(7Z,10Z,13Z,16Z,19Z)/22:5(4Z,7Z,10Z,13Z,16Z)/16:0) (SMP29768); Cardiolipin Biosynthesis CL(20:4(5Z,8Z,11Z,14Z)/22:5(7Z,10Z,13Z,16Z,19Z)/22:5(4Z,7Z,10Z,13Z,16Z)/16:1(9Z)) (SMP29769); Cardiolipin Biosynthesis CL(20:4(5Z,8Z,11Z,14Z)/22:5(7Z,10Z,13Z,16Z,19Z)/22:5(4Z,7Z,10Z,13Z,16Z)/18:0) (SMP29770); Cardiolipin Biosynthesis CL(20:4(5Z,8Z,11Z,14Z)/22:5(7Z,10Z,13Z,16Z,19Z)/22:5(4Z,7Z,10Z,13Z,16Z)/18:1(11Z)) (SMP29771); Cardiolipin Biosynthesis CL(20:4(5Z,8Z,11Z,14Z)/22:5(7Z,10Z,13Z,16Z,19Z)/22:5(4Z,7Z,10Z,13Z,16Z)/18:1(9Z)) (SMP29772); Cardiolipin Biosynthesis CL(20:4(5Z,8Z,11Z,14Z)/22:5(7Z,10Z,13Z,16Z,19Z)/22:5(4Z,7Z,10Z,13Z,16Z)/18:2(9Z,12Z)) (SMP29773); Cardiolipin Biosynthesis CL(20:4(5Z,8Z,11Z,14Z)/22:5(7Z,10Z,13Z,16Z,19Z)/22:5(4Z,7Z,10Z,13Z,16Z)/20:4(5Z,8Z,11Z,14Z)) (SMP29774); Cardiolipin Biosynthesis CL(20:4(5Z,8Z,11Z,14Z)/22:5(7Z,10Z,13Z,16Z,19Z)/22:5(4Z,7Z,10Z,13Z,16Z)/22:5(4Z,7Z,10Z,13Z,16Z)) (SMP29775); Cardiolipin Biosynthesis CL(20:4(5Z,8Z,11Z,14Z)/22:5(7Z,10Z,13Z,16Z,19Z)/22:5(4Z,7Z,10Z,13Z,16Z)/22:5(7Z,10Z,13Z,16Z,19Z)) (SMP29776); Cardiolipin Biosynthesis CL(20:4(5Z,8Z,11Z,14Z)/22:5(7Z,10Z,13Z,16Z,19Z)/22:5(4Z,7Z,10Z,13Z,16Z)/22:6(4Z,7Z,10Z,13Z,16Z,19Z)) (SMP29777); Cardiolipin Biosynthesis CL(20:4(5Z,8Z,11Z,14Z)/22:5(7Z,10Z,13Z,16Z,19Z)/22:5(7Z,10Z,13Z,16Z,19Z)/16:0) (SMP29778); Cardiolipin Biosynthesis CL(20:4(5Z,8Z,11Z,14Z)/22:5(7Z,10Z,13Z,16Z,19Z)/22:5(7Z,10Z,13Z,16Z,19Z)/16:1(9Z)) (SMP29779); Cardiolipin Biosynthesis CL(20:4(5Z,8Z,11Z,14Z)/22:5(7Z,10Z,13Z,16Z,19Z)/22:5(7Z,10Z,13Z,16Z,19Z)/18:0) (SMP29780); Cardiolipin Biosynthesis CL(20:4(5Z,8Z,11Z,14Z)/22:5(7Z,10Z,13Z,16Z,19Z)/22:5(7Z,10Z,13Z,16Z,19Z)/18:1(11Z)) (SMP29781); Cardiolipin Biosynthesis CL(20:4(5Z,8Z,11Z,14Z)/22:5(7Z,10Z,13Z,16Z,19Z)/22:5(7Z,10Z,13Z,16Z,19Z)/18:1(9Z)) (SMP29782); Cardiolipin Biosynthesis CL(20:4(5Z,8Z,11Z,14Z)/22:5(7Z,10Z,13Z,16Z,19Z)/22:5(7Z,10Z,13Z,16Z,19Z)/18:2(9Z,12Z)) (SMP29783); Cardiolipin Biosynthesis CL(20:4(5Z,8Z,11Z,14Z)/22:5(7Z,10Z,13Z,16Z,19Z)/22:5(7Z,10Z,13Z,16Z,19Z)/20:4(5Z,8Z,11Z,14Z)) (SMP29784); Cardiolipin Biosynthesis CL(20:4(5Z,8Z,11Z,14Z)/22:5(7Z,10Z,13Z,16Z,19Z)/22:5(7Z,10Z,13Z,16Z,19Z)/22:5(4Z,7Z,10Z,13Z,16Z)) (SMP29785); Cardiolipin Biosynthesis CL(20:4(5Z,8Z,11Z,14Z)/22:5(7Z,10Z,13Z,16Z,19Z)/22:5(7Z,10Z,13Z,16Z,19Z)/22:5(7Z,10Z,13Z,16Z,19Z)) (SMP29786); Cardiolipin Biosynthesis CL(20:4(5Z,8Z,11Z,14Z)/22:5(7Z,10Z,13Z,16Z,19Z)/22:5(7Z,10Z,13Z,16Z,19Z)/22:6(4Z,7Z,10Z,13Z,16Z,19Z)) (SMP29787); Cardiolipin Biosynthesis CL(20:4(5Z,8Z,11Z,14Z)/22:5(7Z,10Z,13Z,16Z,19Z)/22:6(4Z,7Z,10Z,13Z,16Z,19Z)/20:4(5Z,8Z,11Z,14Z)) (SMP29788); Cardiolipin Biosynthesis CL(20:4(5Z,8Z,11Z,14Z)/22:5(7Z,10Z,13Z,16Z,19Z)/22:6(4Z,7Z,10Z,13Z,16Z,19Z)/22:5(4Z,7Z,10Z,13Z,16Z)) (SMP29789); Cardiolipin Biosynthesis CL(20:4(5Z,8Z,11Z,14Z)/22:5(7Z,10Z,13Z,16Z,19Z)/22:6(4Z,7Z,10Z,13Z,16Z,19Z)/22:5(7Z,10Z,13Z,16Z,19Z)) (SMP29790); Cardiolipin Biosynthesis CL(20:4(5Z,8Z,11Z,14Z)/22:5(7Z,10Z,13Z,16Z,19Z)/22:6(4Z,7Z,10Z,13Z,16Z,19Z)/22:6(4Z,7Z,10Z,13Z,16Z,19Z)) (SMP29791); Cardiolipin Biosynthesis CL(20:4(5Z,8Z,11Z,14Z)/22:6(4Z,7Z,10Z,13Z,16Z,19Z)/20:4(5Z,8Z,11Z,14Z)/22:6(4Z,7Z,10Z,13Z,16Z,19Z)) (SMP29792); Cardiolipin Biosynthesis CL(20:4(5Z,8Z,11Z,14Z)/22:6(4Z,7Z,10Z,13Z,16Z,19Z)/22:5(4Z,7Z,10Z,13Z,16Z)/20:4(5Z,8Z,11Z,14Z)) (SMP29793)

Protein: CDP-diacylglycerol--glycerol-3-phosphate 3-phosphatidyltransferase, mitochondrial (gene PGS1, UniProt Q32NB8, HMDBP03388, locus 17q25.3); also called PGP synthase 1, Phosphatidylglycerophosphate synthase 1 (part 14 of 80)